# De Novo Triacylglycerol Biosynthesis TG(a-21:0/i-12:0/a-25:0) (PW164431)

Organism: Bos taurus
Category: Metabolic
Propagated by homology from PW039307

## Description
A triglyceride (TG, triacylglycerol, TAG, or triacylglyceride) is an ester derived from glycerol and three fatty acids. Triglycerides are the main constituents of body fat in humans and other animals, as well as vegetable fat. They are also present in the blood to enable the bidirectional transference of adipose fat and blood glucose from the liver, and are a major component of human skin oils. (Wikipedia) De novo biosynthesis of triglycerides is also known as the phosphatidic acid pathway, and it is mainly associated with the liver and adipose tissue. All membrane-localized enzymes are coloured dark green in the image. First, dihydroxyacetone phosphate (or glycerone phosphate) from glycolysis is used by the cytosolic enzyme glycerol-3-phosphate dehydrogenase [NAD(+)] to synthesize sn-glycerol 3-phosphate. Second, the mitochondrial outer membrane enzyme glycerol-3-phosphate acyltransferase esterifies an acyl-group to the sn-1 position of sn-glycerol 3-phosphate to form 1-acyl-sn-glycerol 3-phosphate (lysophosphatidic acid or LPA). The next three steps are localized to the endoplasmic reticulum membrane. The enzyme 1-acyl-sn-glycerol-3-phosphate acyltransferase converts LPA into phosphatidic acid (1,2-diacyl-sn-glycerol 3-phosphate) by esterifying an acyl-group to the sn-2 position of the glycerol backbone. Next, magnesium-dependent phosphatidate phosphatase catalyzes the conversion of phosphatidic acid into diacylglycerol. Last, the enzyme diacylglycerol O-acyltransferase synthesizes triacylglycerol from diacylglycerol and a fatty acyl-CoA.

## Proteins
Glycerol-3-phosphate dehydrogenase [NAD(+)], cytoplasmic (GPD1, Q5EA88)

## Metabolites
Anteisoheneicosanoyl-CoA; Anteisopentacosanoyl-CoA; Coenzyme A; DG(a-21:0/i-12:0/0:0); Dihydroxyacetone phosphate; Glycerol 3-phosphate; Hydrogen Ion; Isododecanoyl-CoA; LysoPA(a-21:0/0:0); NAD; NADH; PA(a-21:0/i-12:0); Phosphate; TG(a-21:0/i-12:0/a-25:0); Water

## Reactions among these elements
1. Dihydroxyacetone phosphate + NADH => Glycerol 3-phosphate + NAD; catalyst: Glycerol-3-phosphate dehydrogenase [NAD(+)], cytoplasmic (GPD1)
2. Anteisoheneicosanoyl-CoA + Glycerol 3-phosphate => Coenzyme A + LysoPA(a-21:0/0:0); catalyst: Glycerol-3-phosphate acyltransferase (GNPAT)
3. LysoPA(a-21:0/0:0) + Isododecanoyl-CoA => Coenzyme A + PA(a-21:0/i-12:0); catalyst: 1-Acyl-sn-glycerol-3-phosphate acyltransferase (AGPAT1)
4. PA(a-21:0/i-12:0) + Water => DG(a-21:0/i-12:0/0:0) + Phosphate; catalyst: Phosphatidate phosphatase
5. DG(a-21:0/i-12:0/0:0) + Anteisopentacosanoyl-CoA => TG(a-21:0/i-12:0/a-25:0) + Coenzyme A; catalyst: Diacylglycerol O-acyltransferase